EMBL GEMs Paenibacillus barengoltzii G22: Valine, leucine, and isoleucine metabolism
Organism: Paenibacillus barengoltzii G22
17 reactions and 15 genes.
The model file names no subsystems; reactions are grouped by the subsystem or pathway that their identifiers have in BiGG, VMH, KEGG or MetaCyc, so a group may be only a fragment of its pathway.

1. 3-hydroxyisobutyryl-CoA hydrolase, EC 3.1.2.4
   H2O + (S)-3-Hydroxyisobutyryl-CoA -> CoA + H+ + 3-Hydroxy-2-methylpropanoate  (cytosol)

2. Acetolactate synthase, EC 2.2.1.6
   H+ + 2 Pyruvate -> (S)-2-Acetolactate + CO2  (cytosol)
   Genes: ilvB and WP_028539992.1

3. Ketol-acid reductoisomerase (2,3-dihydroxy-3-methylbutanoate), EC 1.1.1.86
   (R)-2,3-Dihydroxy-3-methylbutanoate + NADP+ <-> (S)-2-Acetolactate + H+ + NADPH  (cytosol)
   Genes: ilvC

4. Acyl CoA dehydrogenase  isobutyryl CoA, EC 1.3.99.2
   O2 + 2 Isobutyryl-CoA -> 2 H2O + 2 2-Methylprop-2-enoyl-CoA  (cytosol)
   Genes: C812_RS08490

5. Dihydroxy-acid dehydratase (2,3-dihydroxy-3-methylbutanoate), EC 4.2.1.9
   (R)-2,3-Dihydroxy-3-methylbutanoate -> 3-Methyl-2-oxobutanoate + H2O  (cytosol)
   Genes: ilvD or C812_RS20930

6. 2-isopropylmalate synthase, EC 2.3.3.13
   3-Methyl-2-oxobutanoate + Acetyl-CoA + H2O -> 3-Carboxy-3-hydroxy-4-methylpentanoate + CoA + H+  (cytosol)
   Genes: cimA or C812_RS07835 or C812_RS12320

7. 2-isopropylmalate hydratase, EC 4.2.1.33
   2-Isopropylmaleate + H2O <-> 3-Carboxy-3-hydroxy-4-methylpentanoate  (cytosol)
   Genes: leuD and leuC

8. Valine transaminase, EC 2.6.1.6
   2-Oxoglutarate + L-Valine <-> 3-Methyl-2-oxobutanoate + L-Glutamate  (cytosol)
   Genes: ilvE or C812_RS06745

9. Isoleucine transaminase, EC 2.6.1.42
   2-Oxoglutarate + L-Isoleucine <-> (S)-3-Methyl-2-oxopentanoate + L-Glutamate  (cytosol)
   Genes: ilvE or C812_RS06745

10. Leucine transaminase, EC 2.6.1.67
   2-Oxoglutarate + L-Leucine <-> 4-Methyl-2-oxopentanoate + L-Glutamate  (cytosol)
   Genes: ilvE or C812_RS06745

11. 3-isopropylmalate dehydrogenase, EC 1.1.1.85
   3-Carboxy-2-hydroxy-4-methylpentanoate + NAD+ -> 3-Carboxy-4-methyl-2-oxopentanoate + H+ + NADH  (cytosol)
   Genes: leuB

12. 2-Oxo-4-methyl-3-carboxypentanoate decarboxylation, EC 1.1.1.85
   3-Carboxy-4-methyl-2-oxopentanoate + H+ -> 4-Methyl-2-oxopentanoate + CO2  (cytosol)
   Genes: none (spontaneous)

13. 3-isopropylmalate dehydratase, EC 4.2.1.33
   3-Carboxy-2-hydroxy-4-methylpentanoate <-> 2-Isopropylmaleate + H2O  (cytosol)
   Genes: leuD and leuC

14. L-threonine deaminase, EC 4.3.1.19
   L-Threonine -> 2-Oxobutanoate + Ammonium  (cytosol)
   Genes: ilvA

15. 2-aceto-2-hydroxybutanoate synthase, EC 2.2.1.6
   2-Oxobutanoate + H+ + Pyruvate -> (S)-2-Aceto-2-hydroxybutanoate + CO2  (cytosol)
   Genes: ilvB and WP_028539992.1

16. Ketol-acid reductoisomerase (2-Acetolactate), EC 1.1.1.86
   (S)-2-Aceto-2-hydroxybutanoate + H+ + NADPH <-> (R)-2,3-Dihydroxy-3-methylpentanoate + NADP+  (cytosol)
   Genes: ilvC

17. Dihydroxy-acid dehydratase (2,3-dihydroxy-3-methylpentanoate), EC 4.2.1.9
   (R)-2,3-Dihydroxy-3-methylpentanoate -> (S)-3-Methyl-2-oxopentanoate + H2O  (cytosol)
   Genes: ilvD or C812_RS20930

Genes: ilvB, WP_028539992.1, C812_RS08490, ilvD, C812_RS20930, ilvE, C812_RS06745, leuB, leuD, leuC, cimA, C812_RS07835, C812_RS12320, ilvC, ilvA